Valine, leucine and isoleucine degradation in an organism or community that the file does not name
Subsystem of Mpul_harm (saranicolesousa/S4WC), a genome-scale metabolic model of an organism or community that the file does not name. It holds 5 reactions and 4 genes.
The model file names no subsystems; reactions are grouped by the subsystem or pathway that their identifiers have in BiGG, VMH, KEGG or MetaCyc, so a group may be only a fragment of its pathway.

1. L-Isoleucine:2-oxoglutarate aminotransferase (2.6.1.42)
   (S)-3-methyl-2-oxopentanoate + L-glutamate => 2-oxoglutarate + L-isoleucine zwitterion  (mitochondrion)
   Genes: QBM86478.1

2. L-Leucine:2-oxoglutarate aminotransferase (2.6.1.6|2.6.1.42|2.6.1.67)
   4-methyl-2-oxopentanoate + L-glutamate <=> 2-oxoglutarate + L-leucine zwitterion  (mitochondrion)
   Genes: QBM86478.1

3. L-Valine:2-oxoglutarate aminotransferase (2.6.1.6|2.6.1.42)
   3-methyl-2-oxobutanoate + L-glutamate => 2-oxoglutarate + L-valine zwitterion  (mitochondrion)
   Genes: QBM86478.1

4. 3-Hydroxy-2-methylpropanoate:NAD+ oxidoreductase (1.1.1.31|1.1.1.35)
   (S)-methylmalonate semialdehyde + H+ + NADH(2-) => (S)-3-hydroxyisobutyrate + NAD(1-)  (mitochondrion)
   Genes: QBM89762.1 or QBM89899.1

5. (S)-Methylmalonate semialdehyde:NAD+ oxidoreductase (CoA-propanoylating) (1.2.1.27)
   coenzyme A(4-) + (S)-methylmalonate semialdehyde + NAD(1-) => CO2 + NADH(2-) + propionyl-CoA(4-)  (mitochondrion)
   Genes: QBM88860.1